Miscellaneous in Helicobacter pylori Hp H 43
Subsystem of AGORA2 Helicobacter pylori Hp H 43, a genome-scale metabolic model of Helicobacter pylori Hp H 43, version 2.01. It holds 11 reactions and 17 genes.
Reactions are grouped by the subsystem they have in other AGORA2 strains.

1. Amide hydrolase
   Amide + H2O <-> R total + Ammonium  (cytoplasm)
   Genes: AYS17_RS03835

2. cyclic 2,3-diphosphoglycerate synthase
   2,3-bisphosphonato-D-glycerate(5-) + ATP + H+ <-> ADP + Cyclic 2,3-bisphospho-D-glycerate + phosphate  (cytoplasm)
   Genes: AYS17_RS05955

3. D-Glyceraldehyde 3-phosphate phosphatase
   L-arginine + Glyceraldehyde 3-phosphate <-> H+ + L-N2-(2-Carboxyethyl)arginine + phosphate  (cytoplasm)
   Genes: WP_000346511.1 or AYS17_RS03305

4. Carboxylic Acid Dissociation, EC 4.2.1.1
   CO2 + H2O <-> H+ + Bicarbonate  (cytoplasm)
   Genes: AYS17_RS01790 or AYS17_RS07585 or WP_001882542.1 or WP_000387118.1 or WP_000650248.1

5. S-Adenosyl-L-Methionine:tRNA Guanine N7-Methyltransferase;, EC 2.1.1.33
   tRNA-Containing-N7-Methylguanine + S-Adenosyl-L-homocysteine + H+ <-> tRNA-Guanine + S-Adenosyl-L-methionine  (cytoplasm)
   Genes: WP_000344885.1

6. Aminoacyl-tRNA Aminoacylhydrolase, EC 3.1.1.29
   N-Substituted-Aminoacyl-tRNA + H2O -> N-Substituted-Amino-Acid + tRNA  (cytoplasm)
   Genes: AYS17_RS02710

7. alcohol:NAD+ oxidoreductase
   2-Hydroxymethylnaphthalene + NAD+ <-> 2-Naphthaldehyde + H+ + NADH  (cytoplasm)
   Genes: AYS17_RS02010

8. alcohol:NAD+ oxidoreductase
   1-Hydroxymethylnaphthalene + NAD+ <-> 1-Naphthaldehyde + H+ + NADH  (cytoplasm)
   Genes: AYS17_RS02010

9. primary_alcohol:NAD+ oxidoreductase
   Primary alcohol + NAD+ <-> Aldehyde + H+ + NADH  (cytoplasm)
   Genes: AYS17_RS02010

10. Peroxidase (Multiple Substrates), EC 1.11.1.21, 1.11.1.6, 1.11.1.7
   Hydrogen peroxide + methanol -> formaldehyde + 2 H2O  (cytoplasm)
   Genes: WP_000719564.1 or WP_000247353.1 or AYS17_RS04400 or AYS17_RS02635 or WP_000961654.1

11. Secondary_alcohol:NAD+ oxidoreductase
   Secondary alcohol + NAD+ <-> H+ + Ketone + NADH  (cytoplasm)
   Genes: AYS17_RS02010